D-Alanine metabolism in Granulibacter bethesdensis (strain ATCC BAA-1260 / CGDNIH1)
Subsystem of Path2Models BMID000000140304, a genome-scale metabolic model of Granulibacter bethesdensis (strain ATCC BAA-1260 / CGDNIH1). It holds 3 reactions and 6 genes.
The model assigns no subsystems; reactions are grouped by the KEGG pathway of their KEGG reaction, so a group may be only a fragment of its pathway. Arrows are two-way because the pipeline did not curate directions.

1. D-alanine:D-alanine ligase (ADP-forming) (MNXR614_i), EC 6.3.2.4
   H(+) + D-alanyl-D-alanine + ADP + phosphate <=> 2 D-alanine zwitterion + ATP  (intracellular)
   Genes: GbCGDNIH1_0426 or MetaCyc_GHON_437_MONOMER

2. D-Alanine:2-oxoglutarate aminotransferase (MNXR629_i), EC 2.6.1.21
   pyruvate + D-glutamate <=> D-alanine zwitterion + 2-oxoglutarate  (intracellular)
   Genes: GbCGDNIH1_1121 or MetaCyc_GHON_1153_MONOMER

3. alanine racemase (MNXR626_i), EC 5.1.1.1
   D-alanine zwitterion <=> L-alanine zwitterion  (intracellular)
   Genes: GbCGDNIH1_2218 or MetaCyc_GHON_2268_MONOMER